benzoate biosynthesis II (CoA-independent, non-beta-oxidative) in Stanieria cyanosphaera
Subsystem of Stanieria-Cyanosphaera (paromita98/RECONSTRUCTION-OF-GENOME-SCALE-METABOLIC-MODEL), a genome-scale metabolic model of Stanieria cyanosphaera. It holds 7 reactions and 2 genes.

- L-Phenylalanine -> NH3 + (E)-Cinnamate in the cytosol. L-phenylalanine ammonia-lyase (trans-cinnamate-forming) (EC 4.3.1.25, 4.3.1.24), encoded by NC_019748_1_243890_245572. KEGG R00697; MetaNetX MNXR106649.
- H2O + NAD + p-Hydroxybenzaldehyde <-> 2 H+ + NADH + 4-Hydroxybenzoate in the cytosol. 4-hydroxybenzaldehyde:NAD+ oxidoreductase (EC 1.2.1.28), encoded by NC_019748_1_2866411_2867820. KEGG R01293; MetaNetX MNXR105209.
- H2O + NAD + Benzaldehyde <-> 2 H+ + NADH + Benzoate in the cytosol. Benzaldehyde:NAD+ oxidoreductase (EC 1.2.1.28), encoded by NC_019748_1_2866411_2867820. KEGG R01419, R01486; MetaNetX MNXR96365.
- H2O + NADP + p-Tolualdehyde <-> 2 H+ + NADPH + Toluate in the cytosol. p-Methylbenzaldehyde:NADP+ oxidoreductase (EC 1.2.1.28), encoded by NC_019748_1_2866411_2867820. KEGG R05289; MetaNetX MNXR109459.
- H2O + NADP + o-Tolualdehyde <-> 2 H+ + NADPH + o-Toluate in the cytosol. rxn03934 (EC 1.2.1.28), encoded by NC_019748_1_2866411_2867820. KEGG R05663; MetaNetX MNXR109745.
- H2O + NADP + m-Tolualdehyde <-> 2 H+ + NADPH + m-toluate in the cytosol. rxn03935 (EC 1.2.1.28), encoded by NC_019748_1_2866411_2867820. KEGG R05664; MetaNetX MNXR109746.
- H2O + NAD + 3-Hydroxybenzaldehyde <-> 2 H+ + NADH + 3-Hydroxybenzoate in the cytosol. 3-hydroxybenzaldehyde:NAD+ oxidoreductase (EC 1.2.1.28), encoded by NC_019748_1_2866411_2867820. KEGG R07667; MetaNetX MNXR111262.